genome3 (anttonalberdi/metadeep): glutaminyl-tRNAgln biosynthesis via transamidation
Organism: an organism or community that the file does not name
5 reactions and 4 genes.
The model file names no subsystems; reactions are grouped by the subsystem or pathway that their identifiers have in BiGG, VMH, KEGG or MetaCyc, so a group may be only a fragment of its pathway.

reaction | equation | compartment | EC | gene rule | PMID
GLUTAMIN-RXN: L-Glutamine amidohydrolase | L-glutamine + H2O => L-glutamate + ammonia + H+ | cytosol | - | - | -
RXN-9386: glutamyl-tRNAGln synthetase | a tRNAGln + L-glutamate + ATP => an L-glutamyl-[tRNAGln] + AMP + diphosphate | cytosol | - | NODE_2036_length_14204_cov_16.572549_10 | -
6.3.5.7-RXN: glutamyl-tRNA(Gln) amidotransferase | L-glutamine + an L-glutamyl-[tRNAGln] + ATP + H2O => L-glutamate + an L-glutaminyl-[tRNAGln] + phosphate + ADP + H+ | cytosol | - | (NODE_2672_length_11742_cov_13.697784_3) or (NODE_2672_length_11742_cov_13.697784_5) or (NODE_2672_length_11742_cov_13.697784_4) | -
RXN-20082 | ATP + an L-glutamyl-[tRNAGln] => a 5-phosphooxy-L-glutamyl-[tRNAGln] + ADP | cytosol | - | - | -
RXN-20083 | a 5-phosphooxy-L-glutamyl-[tRNAGln] + ammonia => an L-glutaminyl-[tRNAGln] + phosphate | cytosol | - | - | -